Lactobacillus plantarum FMNP01 (Tjmoutinho/Lactobacillus): Arginine and proline metabolism
Organism: Lactiplantibacillus plantarum
20 reactions and 17 genes.
The model file names no subsystems; reactions are grouped by the subsystem or pathway that their identifiers have in BiGG, VMH, KEGG or MetaCyc, so a group may be only a fragment of its pathway.

- H2O + H+ + Creatinine <=> NH3 + N-Methylhydantoin in the cytosol. Creatinine iminohydrolase (EC 3.5.4.1, 3.5.4.21), encoded by 1590__SBML_DOTJSBML_DOT__peg_._2156.
- NH3 + 2,5-Dioxopentanoate => H2O + H+ + 1-Pyrroline-4-hydroxy-2-carboxylate in the cytosol. 1-Pyrroline-4-hydroxy-2-carboxylate aminohydrolase (decyclizing) (EC 3.5.4.22), encoded by 1590__SBML_DOTJSBML_DOT__peg_._2158.
- H2O + NADP + gamma-glutamyl-gamma-butyraldehyde => NADPH + 2 H+ + gamma-Glutamyl-GABA in the cytosol. gamma-glutamyl-gamma aminobutyric acid dehydrogenase (EC 1.2.1.-), encoded by 1590__SBML_DOTJSBML_DOT__peg_._1182.
- 2-Oxoglutarate + N-Acetylornithine <=> L-Glutamate + 2-Acetamido-5-oxopentanoate in the cytosol. N2-Acetyl-L-ornithine:2-oxoglutarate aminotransferase (EC 2.6.1.11), encoded by 1590__SBML_DOTJSBML_DOT__peg_._2902.
- ATP + L-Glutamate <=> ADP + L-Glutamyl 5-phosphate in the cytosol. ATP:L-glutamate 5-phosphotransferase (EC 2.7.2.11), encoded by 1590__SBML_DOTJSBML_DOT__peg_._245.
- NADPH + H+ + L-Glutamyl 5-phosphate => NADP + Phosphate + L-Glutamate5-semialdehyde in the cytosol. L-glutamate-5-semialdehyde:NADP+ 5-oxidoreductase (phosphorylating) (EC 1.2.1.41), encoded by 1590__SBML_DOTJSBML_DOT__peg_._244.
- L-Glutamate5-semialdehyde => H2O + H+ + 1-Pyrroline-5-carboxylate in the cytosol. L-glutamate 5-semialdehyde dehydratase (spontaneous), no gene assigned.
- NADP + L-Proline <=> NADPH + 2 H+ + 1-Pyrroline-5-carboxylate in the cytosol. L-Proline:NADP+ 5-oxidoreductase (EC 1.5.1.2), encoded by 1590__SBML_DOTJSBML_DOT__peg_._2874.
- NAD + L-Proline <=> NADH + 2 H+ + 1-Pyrroline-5-carboxylate in the cytosol. L-Proline:NAD+ 5-oxidoreductase (EC 1.5.1.2), encoded by 1590__SBML_DOTJSBML_DOT__peg_._2874.
- Acetyl-CoA + L-Glutamate => CoA + H+ + N-Acetyl-L-glutamate in the cytosol. Acetyl-CoA:L-glutamate N-acetyltransferase (EC 2.3.1.1), encoded by 1590__SBML_DOTJSBML_DOT__peg_._2904.
- L-Glutamate + N-Acetylornithine <=> Ornithine + N-Acetyl-L-glutamate in the cytosol. N2-Acetyl-L-ornithine:L-glutamate N-acetyltransferase (EC 2.3.1.35), encoded by 1590__SBML_DOTJSBML_DOT__peg_._2904.
- Ornithine + H+ => CO2 + Putrescine in the cytosol. L-ornithine carboxy-lyase (putrescine-forming) (EC 4.1.1.17), encoded by 1590__SBML_DOTJSBML_DOT__peg_._1938.
- L-Arginine + GABA <=> Ornithine + 4-Guanidinobutanoate in the cytosol. L-Arginine:4-aminobutanoate amidinotransferase (EC 2.1.4.1), encoded by 1590__SBML_DOTJSBML_DOT__peg_._1158 or 1590__SBML_DOTJSBML_DOT__peg_._389.
- Ornithine + Carbamoylphosphate => Phosphate + H+ + Citrulline in the cytosol. Carbamoyl-phosphate:L-ornithine carbamoyltransferase (EC 2.1.3.3), encoded by 1590__SBML_DOTJSBML_DOT__peg_._2901.
- ATP + N-Acetyl-L-glutamate <=> ADP + n-acetylglutamyl-phosphate in the cytosol. ATP:N-acetyl-L-glutamate 5-phosphotransferase (EC 2.7.2.8), encoded by 1590__SBML_DOTJSBML_DOT__peg_._2903 or 1590__SBML_DOTJSBML_DOT__peg_._2903.
- NADPH + H+ + n-acetylglutamyl-phosphate => NADP + Phosphate + 2-Acetamido-5-oxopentanoate in the cytosol. N-acetyl-L-glutamate-5-semialdehyde:NADP+ 5-oxidoreductase (phosphrylating) (EC 1.2.1.38), encoded by 1590__SBML_DOTJSBML_DOT__peg_._2905.
- H2O + 4-Guanidinobutanamide => NH3 + 4-Guanidinobutanoate in the cytosol. 4-Guanidinobutanamide amidohydrolase (EC 3.5.1.4), encoded by 1590__SBML_DOTJSBML_DOT__peg_._2979.
- Carbamoylphosphate + N-Acetylornithine => Phosphate + H+ + N-Acetyl-L-citrulline in the cytosol. carbamoyl-phosphate:N2-acetyl-L-ornithine carbamoyltransferase (EC 2.1.3.9), encoded by 1590__SBML_DOTJSBML_DOT__peg_._2458 or 1590__SBML_DOTJSBML_DOT__peg_._390.
- H2O + NAD + 4-Aminobutanal => NADH + 2 H+ + GABA in the cytosol. 4-aminobutanal:NAD+ 1-oxidoreductase (EC 1.2.1.-, 1.2.1.19, 1.2.1.3), encoded by 1590__SBML_DOTJSBML_DOT__peg_._1182.
- H2O + NAD + gamma-glutamyl-gamma-butyraldehyde => NADH + 2 H+ + gamma-Glutamyl-GABA in the cytosol. rxn05126 (EC 1.2.1.-), encoded by 1590__SBML_DOTJSBML_DOT__peg_._1182.

Genes: 1590__SBML_DOTJSBML_DOT__peg_._245, 1590__SBML_DOTJSBML_DOT__peg_._2904, 1590__SBML_DOTJSBML_DOT__peg_._2156, 1590__SBML_DOTJSBML_DOT__peg_._1938, 1590__SBML_DOTJSBML_DOT__peg_._2158, 1590__SBML_DOTJSBML_DOT__peg_._1182, 1590__SBML_DOTJSBML_DOT__peg_._2902, 1590__SBML_DOTJSBML_DOT__peg_._2979, 1590__SBML_DOTJSBML_DOT__peg_._2903, 1590__SBML_DOTJSBML_DOT__peg_._2874, 1590__SBML_DOTJSBML_DOT__peg_._2458, 1590__SBML_DOTJSBML_DOT__peg_._390, 1590__SBML_DOTJSBML_DOT__peg_._1158, 1590__SBML_DOTJSBML_DOT__peg_._389, 1590__SBML_DOTJSBML_DOT__peg_._244, 1590__SBML_DOTJSBML_DOT__peg_._2905, 1590__SBML_DOTJSBML_DOT__peg_._2901